Purine and Pyrimidine Biosynthesis in an organism or community that the file does not name
Subsystem of CL_bin_11_pep (JianfengLiu1/Biohydrogen_GEMs_iMeta), a genome-scale metabolic model of an organism or community that the file does not name. It holds 22 reactions and 17 genes.
The model file names no subsystems; reactions are grouped by the subsystem or pathway that their identifiers have in BiGG, VMH, KEGG or MetaCyc, so a group may be only a fragment of its pathway.

1. Adenylosuccinate synthase (ADSS), EC 6.3.4.4
   L-Aspartate + GTP + IMP -> N6-(1,2-Dicarboxyethyl)-AMP + GDP + 2 H+ + Phosphate  (cytosol)
   Genes: CL_bin_11_GM002221

2. Adenylsuccinate lyase (ADSL1r), EC 4.3.2.2
   N6-(1,2-Dicarboxyethyl)-AMP <-> AMP + Fumarate  (cytosol)

3. Adenylosuccinate lyase (ADSL2r), EC 4.3.2.2
   (S)-2-[5-Amino-1-(5-phospho-D-ribosyl)imidazole-4-carboxamido]succinate <-> 5-Amino-1-(5-Phospho-D-ribosyl)imidazole-4-carboxamide + Fumarate  (cytosol)

4. Phosphoribosylaminoimidazolecarboxamide formyltransferase (AICART), EC 2.1.2.3
   10-Formyltetrahydrofolate + 5-Amino-1-(5-Phospho-D-ribosyl)imidazole-4-carboxamide <-> 5-Formamido-1-(5-phospho-D-ribosyl)imidazole-4-carboxamide + 5,6,7,8-Tetrahydrofolate  (cytosol)
   Genes: CL_bin_11_GM001067 or CL_bin_11_GM001298

5. IMP cyclohydrolase (IMPC), EC 2.1.2.3, 3.5.4.10
   H2O + IMP <-> 5-Formamido-1-(5-phospho-D-ribosyl)imidazole-4-carboxamide  (cytosol)
   Genes: CL_bin_11_GM001067 or CL_bin_11_GM001298

6. Phosphoribosylglycinamide formyltransferase (GARFT), EC 2.1.2.2
   10-Formyltetrahydrofolate + N1-(5-Phospho-D-ribosyl)glycinamide <-> N2-Formyl-N1-(5-phospho-D-ribosyl)glycinamide + H+ + 5,6,7,8-Tetrahydrofolate  (cytosol)
   Genes: CL_bin_11_GM001394

7. Phosphoribosylformylglycinamidine synthase (PRFGS), EC 6.3.5.3
   ATP + N2-Formyl-N1-(5-phospho-D-ribosyl)glycinamide + L-Glutamine + H2O -> ADP + 2-(Formamido)-N1-(5-phospho-D-ribosyl)acetamidine + L-Glutamate + 2 H+ + Phosphate  (cytosol)
   Genes: CL_bin_11_GM000880

8. Phosphoribosylaminoimidazole synthase (PRAIS), EC 6.3.3.1
   ATP + 2-(Formamido)-N1-(5-phospho-D-ribosyl)acetamidine -> ADP + 5-amino-1-(5-phospho-D-ribosyl)imidazole + H+ + Phosphate  (cytosol)
   Genes: CL_bin_11_GM001393

9. Aspartate carbamoyltransferase (ASPCT), EC 2.1.3.2
   L-Aspartate + Carbamoyl phosphate -> N-Carbamoyl-L-aspartate + H+ + Phosphate  (cytosol)
   Genes: CL_bin_11_GM000981

10. Dihydroorotase (DHORTS), EC 3.5.2.3
   (S)-Dihydroorotate + H2O <-> N-Carbamoyl-L-aspartate + H+  (cytosol)

11. Dihydroorotic acid (menaquinone-8) (DHORD5)
   (S)-Dihydroorotate + Menaquinone 8 -> Menaquinol 8 + Orotate  (cytosol)
   Genes: CL_bin_11_GM000276 and CL_bin_11_GM000277

12. Orotate phosphoribosyltransferase (ORPT), EC 2.4.2.10
   Orotidine 5'-phosphate + Diphosphate <-> Orotate + 5-Phospho-alpha-D-ribose 1-diphosphate  (cytosol)
   Genes: CL_bin_11_GM000803

13. Glutamine phosphoribosyldiphosphate amidotransferase (GLUPRT), EC 2.4.2.14
   L-Glutamine + H2O + 5-Phospho-alpha-D-ribose 1-diphosphate -> L-Glutamate + Diphosphate + 5-Phospho-beta-D-ribosylamine  (cytosol)
   Genes: CL_bin_11_GM001392

14. Phosphoribosylglycinamide synthase (PRAGSr), EC 6.3.4.13
   ATP + Glycine + 5-Phospho-beta-D-ribosylamine <-> ADP + N1-(5-Phospho-D-ribosyl)glycinamide + H+ + Phosphate  (cytosol)
   Genes: CL_bin_11_GM001390

15. GAR transformylase-T (GART), EC 2.1.2.-
   ATP + Formate + N1-(5-Phospho-D-ribosyl)glycinamide -> ADP + N2-Formyl-N1-(5-phospho-D-ribosyl)glycinamide + H+ + Phosphate  (cytosol)
   Genes: CL_bin_11_GM001394

16. Dihydoorotic acid dehydrogenase  irreversible (DHORDi), EC 1.3.99.11
   (S)-Dihydroorotate + O2 -> Hydrogen peroxide + Orotate  (cytosol)
   Genes: CL_bin_11_GM000276

17. IMP dehydrogenase (IMPD), EC 1.1.1.205
   H2O + IMP + NAD+ -> H+ + NADH + Xanthosine 5'-phosphate  (cytosol)
   Genes: CL_bin_11_GM001736

18. GMP synthase (GMPS), EC 6.3.5.2
   ATP + Ammonium + Xanthosine 5'-phosphate -> AMP + GMP + 2 H+ + Diphosphate  (cytosol)
   Genes: CL_bin_11_GM002566

19. Guanylate kinase  GMPdATP (GK2), EC 2.7.4.8
   DATP + GMP <-> DADP + GDP  (cytosol)
   Genes: CL_bin_11_GM000835

20. GMP synthase (GMPS2), EC 6.3.5.2
   ATP + L-Glutamine + H2O + Xanthosine 5'-phosphate -> AMP + L-Glutamate + GMP + 2 H+ + Diphosphate  (cytosol)
   Genes: CL_bin_11_GM002566

21. Orotidine-5'-phosphate decarboxylase (OMPDC), EC 4.1.1.23
   H+ + Orotidine 5'-phosphate -> CO2 + UMP  (cytosol)
   Genes: CL_bin_11_GM001974

22. Phosphoribosylaminoimidazolesuccinocarboxamide synthase (PRASCSi), EC 6.3.2.6
   5-amino-1-(5-phospho-D-ribosyl)imidazole-4-carboxylate + L-Aspartate + ATP -> (S)-2-[5-Amino-1-(5-phospho-D-ribosyl)imidazole-4-carboxamido]succinate + ADP + H+ + Phosphate  (cytosol)
   Genes: CL_bin_11_GM001521

Genes: CL_bin_11_GM002221, CL_bin_11_GM001067, CL_bin_11_GM001298, CL_bin_11_GM000981, CL_bin_11_GM000276, CL_bin_11_GM000277, CL_bin_11_GM001394, CL_bin_11_GM000835, CL_bin_11_GM001392, CL_bin_11_GM002566, CL_bin_11_GM001736, CL_bin_11_GM001974, CL_bin_11_GM000803, CL_bin_11_GM001390, CL_bin_11_GM001393, CL_bin_11_GM001521, CL_bin_11_GM000880